Pathway: Vancomycin resistance - Hydrogenophaga sp. PAMC20947
KEGG pathway hyc01502
Organism: Hydrogenophaga sp. PAMC20947 (Prokaryotes > Bacteria > Betaproteobacteria > Hydrogenophaga)
Derived from the reference map by orthology, which does not show that the pathway is active here.
Class: Human Diseases > Drug resistance: antimicrobial

## Genes
  E5678_20465: D-alanine--D-alanine ligase [K01921; EC 6.3.2.4]
  alr (E5678_16500): alanine racemase [K01775; EC 5.1.1.1]
  murF (E5678_20435): UDP-N-acetylmuramoyl-tripeptide--D-alanyl-D-alanine ligase [K01929; EC 6.3.2.10]
  E5678_20440: phospho-N-acetylmuramoyl-pentapeptide-transferase [K01000; EC 2.7.8.13]
  murG (E5678_20455): undecaprenyldiphospho-muramoylpentapeptide beta-N-acetylglucosaminyltransferase [K02563; EC 2.4.1.227]
